One subsystem of ModelinRefCondition_thmpp (SystemsBioinformatics/cbmpy), a genome-scale metabolic model of an organism or community that the file does not name: 30 reactions.
The model file names no subsystems; reactions are grouped by the subsystem or pathway that their identifiers have in BiGG, VMH, KEGG or MetaCyc, so a group may be only a fragment of its pathway.

1. stearoyl-CoA desaturase (delta-9 desaturase)
   2 H+ + O2 + Octadecanoyl-ACP (n-C18_0ACP) + 2 Reduced ferredoxin → 2 H2O + cis-octadec-9-enoyl-[acyl-carrier protein] (n-C18_1) + 2 Oxidized ferredoxin  (cytosol)

2. glycerol-3-phosphate acyltransferase (C18_1)
   cis-octadec-9-enoyl-[acyl-carrier protein] (n-C18_1) + Glycerol 3-phosphate → acyl carrier protein + 1-octadec-9-enoyl-sn-glycerol 3-phosphate  (cytosol)

3. 1-octadec-enoyl-sn-glycerol 3-phosphate O-acyltransferase (n-C18_1)
   1-octadec-9-enoyl-sn-glycerol 3-phosphate + cis-octadec-9-enoyl-[acyl-carrier protein] (n-C18_1) → acyl carrier protein + 1,2-dioctadec-9-enoyl-sn-glycerol 3-phosphate  (cytosol)

4. CDP-diacylglycerol synthetase (n-C18_1)
   H+ + 1,2-dioctadec-9-enoyl-sn-glycerol 3-phosphate + CTP → Diphosphate + CDP-1,2-dioctadec-9-enoylglycerol  (cytosol)

5. Phosphatidylglycerol synthase (n-C18_1)
   CDP-1,2-dioctadec-9-enoylglycerol + Glycerol 3-phosphate → H+ + CMP + Phosphatidylglycerophosphate (dioctadec-9-enoyl, n-C18_1)  (cytosol)

6. phosphatidylglycerol phosphate phosphatase (n-C18_1)
   H2O + Phosphatidylglycerophosphate (dioctadec-9-enoyl, n-C18_1) → Phosphate + Phosphatidylglycerol (dioctadec-9-enoyl, n-C18_1)  (cytosol)

7. stearoyl-CoA desaturase (delta-12 desaturase)
   2 H+ + O2 + cis-octadec-9-enoyl-[acyl-carrier protein] (n-C18_1) + 2 Reduced ferredoxin → 2 H2O + linoleoyl-ACP (n-C18_2ACP) + 2 Oxidized ferredoxin  (cytosol)

8. stearoyl-CoA desaturase (delta-6 desaturase)
   2 H+ + O2 + linoleoyl-ACP (n-C18_2ACP) + 2 Reduced ferredoxin → 2 H2O + G-linolenoilACP + 2 Oxidized ferredoxin  (cytosol)

9. 1-octadec-enoyl-sn-glycerol 3-phosphate O-acyltransferase (n-C18_3)
   1-octadec-6-9-12trienoyl-sn-glycerol 3-phosphate + G-linolenoilACP → acyl carrier protein + 1,2-dioctadec-6-9-12-trienoyl-sn-glycerol 3-phosphate  (cytosol)

10. CDP-diacylglycerol synthetase (n-C18_3)
   H+ + 1,2-dioctadec-6-9-12-trienoyl-sn-glycerol 3-phosphate + CTP → Diphosphate + CDP-1,2-dioctadec-6-9-12-trienoylglycerol  (cytosol)

11. Phosphatidylglycerol synthase (n-C18_3)
   CDP-1,2-dioctadec-6-9-12-trienoylglycerol + Glycerol 3-phosphate → H+ + CMP + Phosphatidylglycerophosphate (dioctadec-6-9-12-trienoyl, n-C18_3)  (cytosol)

12. phosphatidylglycerol phosphate phosphatase (n-C18_3)
   H2O + Phosphatidylglycerophosphate (dioctadec-6-9-12-trienoyl, n-C18_3) → Phosphate + Phosphatidylglycerol (dioctadec-6-9-12-trienoyl, n-C18_3)  (cytosol)

13. glycerol-3-phosphate acyltransferase (C18_4)
   G-linolenoilACP + Glycerol 3-phosphate → acyl carrier protein + 1-octadec-6-9-12trienoyl-sn-glycerol 3-phosphate  (cytosol)

14. 1-octadec-enoyl-sn-glycerol 3-phosphate O-acyltransferase (n-C18_2)
   1-octadec-9-12-dienoyl-sn-glycerol 3-phosphate + linoleoyl-ACP (n-C18_2ACP) → acyl carrier protein + 1,2-dioctadec-9-12-dienoyl-sn-glycerol 3-phosphate  (cytosol)

15. CDP-diacylglycerol synthetase (n-C18_2)
   H+ + 1,2-dioctadec-9-12-dienoyl-sn-glycerol 3-phosphate + CTP → Diphosphate + CDP-1,2-dioctadec-9-12-dienoylglycerol  (cytosol)

16. Phosphatidylglycerol synthase (n-C18_2)
   CDP-1,2-dioctadec-9-12-dienoylglycerol + Glycerol 3-phosphate → H+ + CMP + Phosphatidylglycerophosphate (dioctadec-9-12-dienoyl, n-C18_2)  (cytosol)

17. phosphatidylglycerol phosphate phosphatase (n-C18_2)
   H2O + Phosphatidylglycerophosphate (dioctadec-9-12-dienoyl, n-C18_2) → Phosphate + Phosphatidylglycerol (dioctadec-9-12-dienoyl, n-C18_2)  (cytosol)

18. stearoyl-CoA desaturase (delta-15 desaturase)
   2 H+ + O2 + linoleoyl-ACP (n-C18_2ACP) + 2 Reduced ferredoxin → 2 H2O + 2 Oxidized ferredoxin + A-lineloyl-ACP (n-C18_3ACP)  (cytosol)

19. glycerol-3-phosphate acyltransferase (C18_3)
   A-lineloyl-ACP (n-C18_3ACP) + Glycerol 3-phosphate → acyl carrier protein + 1-octadec-9-12-15-trienoyl-sn-glycerol 3-phosphate  (cytosol)

20. 1-octadec-enoyl-sn-glycerol 3-phosphate O-acyltransferase (n-C18_3)
   A-lineloyl-ACP (n-C18_3ACP) + 1-octadec-9-12-15-trienoyl-sn-glycerol 3-phosphate → acyl carrier protein + 1,2-dioctadec-9-12-15-trienoyl-sn-glycerol 3-phosphate  (cytosol)

21. CDP-diacylglycerol synthetase (n-C18_3)
   H+ + 1,2-dioctadec-9-12-15-trienoyl-sn-glycerol 3-phosphate + CTP → Diphosphate + CDP-1,2-dioctadec-9-12-15-trienoylglycerol  (cytosol)

22. Phosphatidylglycerol synthase (n-C18_3)
   CDP-1,2-dioctadec-9-12-15-trienoylglycerol + Glycerol 3-phosphate → H+ + CMP + Phosphatidylglycerophosphate (dioctadec-9-12-15-trienoyl, n-C18_3)  (cytosol)

23. phosphatidylglycerol phosphate phosphatase (n-C18_3)
   H2O + Phosphatidylglycerophosphate (dioctadec-9-12-15-trienoyl, n-C18_3) → Phosphate + Phosphatidylglycerol (dioctadec-9-12-15-trienoyl, n-C18_3)  (cytosol)

24. stearoyl-CoA desaturase (delta-6 desaturase)
   2 H+ + O2 + 2 Reduced ferredoxin + A-lineloyl-ACP (n-C18_3ACP) → 2 H2O + OctadecatetraenoilACP + 2 Oxidized ferredoxin  (cytosol)

25. glycerol-3-phosphate acyltransferase (C18_3)
   OctadecatetraenoilACP + Glycerol 3-phosphate → acyl carrier protein + 1-octadec-6-9-12-15-tetraenoyl-sn-glycerol 3-phosphate  (cytosol)

26. 1-octadec-enoyl-sn-glycerol 3-phosphate O-acyltransferase (n-C18_4)
   1-octadec-6-9-12-15-tetraenoyl-sn-glycerol 3-phosphate + OctadecatetraenoilACP → acyl carrier protein + 1,2-dioctadec-6-9-12-15-tetraenoyl-sn-glycerol 3-phosphate  (cytosol)

27. CDP-diacylglycerol synthetase (n-C18_4)
   H+ + 1,2-dioctadec-6-9-12-15-tetraenoyl-sn-glycerol 3-phosphate + CTP → Diphosphate + CDP-1,2-dioctadec-6-9-12-15-tetraenoylglycerol  (cytosol)

28. Phosphatidylglycerol synthase (n-C18_4)
   CDP-1,2-dioctadec-6-9-12-15-tetraenoylglycerol + Glycerol 3-phosphate → H+ + CMP + Phosphatidylglycerophosphate (dioctadec-6-9-12-15-tetraenoyl, n-C18_4)  (cytosol)

29. phosphatidylglycerol phosphate phosphatase (n-C18_4)
   H2O + Phosphatidylglycerophosphate (dioctadec-6-9-12-15-tetraenoyl, n-C18_4) → Phosphate + Phosphatidylglycerol (dioctadec-6-9-12-15-tetraenoyl, n-C18_4)  (cytosol)

30. glycerol-3-phosphate acyltransferase (C18_2)
   linoleoyl-ACP (n-C18_2ACP) + Glycerol 3-phosphate → acyl carrier protein + 1-octadec-9-12-dienoyl-sn-glycerol 3-phosphate  (cytosol)

Subsystem: Fatty acid biosynthesis